One subsystem of Staphylococcus_saprophyticus (RamanLab/Metabolic-Modelling-of-the-ISS-Microbiome), a genome-scale metabolic model of Staphylococcus saprophyticus: 8 reactions and 5 genes.
The model file names no subsystems; reactions are grouped by the subsystem or pathway that their identifiers have in BiGG, VMH, KEGG or MetaCyc, so a group may be only a fragment of its pathway.

- D-Ribulose5-phosphate -> Formate + H+ + 3-4-dihydroxy-2-butanone4-phosphate in the cytosol. D-ribulose 5-phosphate formate-lyase (L-3,4-dihydroxybutan-2-one 4-phosphate-forming) (EC 4.1.99.12), encoded by NCTC7666_01092.
- 4--1-D-Ribitylamino-5-aminouracil + 3-4-dihydroxy-2-butanone4-phosphate <-> 2 H2O + Phosphate + H+ + 6-7-Dimethyl-8--1-D-ribityllumazine in the cytosol. 5-amino-6-(D-ribitylamino)uracil butanedionetransferase (EC 2.5.1.78), encoded by NCTC7666_01093.
- H+ + 2 6-7-Dimethyl-8--1-D-ribityllumazine -> Riboflavin + 4--1-D-Ribitylamino-5-aminouracil in the cytosol. 6,7-Dimethyl-8-(1-D-ribityl)lumazine:6,7-dimethyl-8-(1-D-ribityl)lumazine 2,3-butanediyltransferase (EC 2.5.1.9), encoded by NCTC7666_01091.
- ATP + Riboflavin <-> ADP + FMN + H+ in the cytosol. ATP:riboflavin 5'-phosphotransferase (EC 2.7.1.26), encoded by NCTC7666_01590.
- ATP + FMN -> PPi + FAD in the cytosol. ATP:FMN adenylyltransferase (EC 2.7.7.2), encoded by NCTC7666_01590.
- 3 H2O + GTP -> PPi + Formate + 3 H+ + 2,5-Diamino-6-(5'-phosphoribosylamino)-4-pyrimidineone in the cytosol. GTP 7,8-8,9-dihydrolase (diphosphate-forming) (EC 3.5.4.25), encoded by NCTC7666_01092.
- H2O + H+ + 2,5-Diamino-6-(5'-phosphoribosylamino)-4-pyrimidineone -> NH3 + 5-Amino-6--5-phosphoribosylaminouracil in the cytosol. 2,5-Diamino-6-hydroxy-4-(5-phosphoribosylamino)-pyrimidine 2-aminohydrolase (EC 3.5.4.26), encoded by NCTC7666_01090.
- NADP + 5-Amino-6--5-phosphoribitylaminouracil <-> NADPH + H+ + 5-Amino-6--5-phosphoribosylaminouracil in the cytosol. 5-amino-6-(5-phosphoribitylamino)uracil:NADP+ 1'-oxidoreductase (EC 1.1.1.193), encoded by NCTC7666_01090.

Genes: NCTC7666_01092, NCTC7666_01590, NCTC7666_01093, NCTC7666_01091, NCTC7666_01090

Subsystem: Riboflavin metabolism